A KEGG organism pathway
Organism: Streptococcus suis 98HAH33 (serotype 2) (Prokaryotes > Bacteria > Bacilli > Streptococcus)
Projected from a reference pathway through KEGG orthologs, so not all of it need apply to this organism.
Only part of this genome's gene assignments is listed here.

[Reactions]
* trans-3-Chloro-2-propene-1-ol => trans-3-Chloroallyl aldehyde. trans-3-Chloro-2-propene-1-ol + NAD+ <=> trans-3-Chloroallyl aldehyde + NADH + H+ (R05233, EC 1.1.1.1). Catalysed by acetaldehyde dehydrogenase / alcohol dehydrogenase: SSU98_0275; alcohol dehydrogenase, propanol-preferring: SSU98_0274.
* cis-3-Chloro-2-propene-1-ol => cis-3-Chloroallyl aldehyde. cis-3-Chloro-2-propene-1-ol + NAD+ <=> cis-3-Chloroallyl aldehyde + NADH + H+ (R05234, EC 1.1.1.1). Catalysed by acetaldehyde dehydrogenase / alcohol dehydrogenase: SSU98_0275; alcohol dehydrogenase, propanol-preferring: SSU98_0274.

This pathway is Chloroalkane and chloroalkene degradation - Streptococcus suis 98HAH33 (serotype 2).
KEGG pathway ssv00625
Class: Metabolism > Xenobiotics biodegradation and metabolism
